ML_bin_16_pep (JianfengLiu1/Biohydrogen_GEMs_iMeta): Nitrogen metabolism
Organism: an organism or community that the file does not name
3 reactions and 4 genes.
The model file names no subsystems; reactions are grouped by the subsystem or pathway that their identifiers have in BiGG, VMH, KEGG or MetaCyc, so a group may be only a fragment of its pathway.

reaction | equation | compartment | EC | gene rule | PMID
Carbamate kinase | ATP + CO2 + Ammonium ⇌ ADP + Carbamoyl phosphate + 2 H+ | cytosol | 2.7.2.2 | ML_bin_16_GM000720 | -
Glycine cleavage system, cytosol | CO2 + 5,10-Methylenetetrahydrofolate + NADH + Ammonium → Glycine + NAD+ + 5,6,7,8-Tetrahydrofolate | cytosol | 1.4.4.2, 1.8.1.4, 2.1.2.10 | - | -
Nitrate reductase (Cytochrome c) periplasmic | 2 Ferrocytochrome C [cytosol] + 4 H+ [cytosol] + Nitrate [cytosol] → 2 Ferricytochrome c [cytosol] + H2O [cytosol] + 2 H+ [periplasm] + Nitrite [cytosol] | several | - | ML_bin_16_GM001276 and ML_bin_16_GM001277 and ML_bin_16_GM001279 | -